One subsystem of Path2Models BMID000000140819, a genome-scale metabolic model of Rhodopseudomonas palustris (strain TIE-1): 6 reactions and 17 genes.
The model assigns no subsystems; reactions are grouped by the KEGG pathway of their KEGG reaction, so a group may be only a fragment of its pathway. Arrows are two-way because the pipeline did not curate directions.

- H2O + citraconate(2-) ⇌ D-erythro-3-methylmalate(2-) in the intracellular. R03898 (EC 4.2.1.35), encoded by Rpal_0234 or Rpal_0240.
- NADH(2-) + CO(2) + 2-oxobutanoate ⇌ D-erythro-3-methylmalate(2-) + NAD(+) in the intracellular. (2R,3S)-3-methylmalate:NAD+ oxidoreductase (EC 1.1.1.85, 1.1.1.n5), encoded by Rpal_0226.
- H2O + citraconate(2-) ⇌ D-citramalate(2-) in the intracellular. (R)-2-Methylmalate hydro-lyase (EC 4.2.1.35), encoded by Rpal_0234 or Rpal_0240.
- H(+) + 2 pyruvate ⇌ CO(2) + 2-acetyllactate in the intracellular. pyruvate:pyruvate acetaldehydetransferase (decarboxylating) (EC 2.2.1.6, 4.1.3.18), encoded by Rpal_0112 or Rpal_1808 or Rpal_2212 or Rpal_2242 or Rpal_2243 or Rpal_2570 or Rpal_3099 or Rpal_4284 or Rpal_4440 or MetaCyc_GHPC_2260_MONOMER or MetaCyc_GHPC_2261_MONOMER.
- 2 pyruvate ⇌ 4-hydroxy-4-methyl-2-oxoglutarate(2-) in the intracellular. 4-hydroxy-4-methyl-2-oxoglutarate pyruvate-lyase (pyruvate-forming) (EC 4.1.3.17), encoded by Rpal_5179.
- CoA + itaconate(2-) + ATP ⇌ itaconyl-CoA(5-) + ADP + phosphate in the intracellular. Itaconate:CoA ligase (ADP-forming) (EC 6.2.1.5), encoded by Rpal_0185 or Rpal_0186.

Subsystem: C5-Branched dibasic acid metabolism